P2_D5 (Mvgnu/glyclact): Anaplerotic Reactions
Organism: an organism or community that the file does not name
7 reactions and 9 genes.
The model file names no subsystems; reactions are grouped by the subsystem or pathway that their identifiers have in BiGG, VMH, KEGG or MetaCyc, so a group may be only a fragment of its pathway.

reaction | equation | compartment | EC | gene rule | PMID
ICL: Isocitrate lyase | Isocitrate → Glyoxylate + Succinate | cytosol | 4.1.3.1 | NAIGPMMC_01514 | -
MALS: Malate synthase | Acetyl-CoA + Glyoxylate + H2O → CoA + H+ + L-Malate | cytosol | 2.3.3.9 | NAIGPMMC_01513 | -
ME1: Malic enzyme (NAD) | L-Malate + NAD+ → CO2 + NADH + Pyruvate | cytosol | 1.1.1.38, 1.1.1.39 | NAIGPMMC_01004 | -
PPA: Inorganic diphosphatase | H2O + Diphosphate → H+ + 2 Phosphate | cytosol | 3.6.1.1 | NAIGPMMC_03220 or NAIGPMMC_04109 or NAIGPMMC_04290 or NAIGPMMC_04373 | -
PPA2: Inorganic triphosphatase | H2O + Inorganic triphosphate → H+ + Phosphate + Diphosphate | cytosol | 3.6.1.25 | NAIGPMMC_03220 or NAIGPMMC_04109 or NAIGPMMC_04290 | -
PPC: Phosphoenolpyruvate carboxylase | CO2 + H2O + Phosphoenolpyruvate → H+ + Oxaloacetate + Phosphate | cytosol | 4.1.1.31 | NAIGPMMC_03856 | -
PPCK: Phosphoenolpyruvate carboxykinase | ATP + Oxaloacetate → ADP + CO2 + Phosphoenolpyruvate | cytosol | 4.1.1.49 | NAIGPMMC_02010 | -